Valine, leucine and isoleucine biosynthesis in Staphylococcus condimenti
Subsystem of 70255.0 (lanl/friendlyNets), a genome-scale metabolic model of Staphylococcus condimenti. It holds 11 reactions and 8 genes.
The model file names no subsystems; reactions are grouped by the subsystem or pathway that their identifiers have in BiGG, VMH, KEGG or MetaCyc, so a group may be only a fragment of its pathway.

1. acetyl-CoA:3-methyl-2-oxobutanoate C-acetyltransferase (thioester-hydrolysing, carboxymethyl-forming), EC 2.3.3.13, 4.1.3.12
   H2O + Acetyl-CoA + 3-Methyl-2-oxobutanoate => 2-Isopropylmalate + CoA + H+  (cytosol)
   Genes: EL167_RS04575 [WP_047132856.1]

2. 2-Isopropylmalate hydro-lyase, EC 4.2.1.33
   2-Isopropylmalate <=> H2O + 2-Isopropylmaleate  (cytosol)
   Genes: leuC [WP_047132784.1] or (leuD [WP_047132783.1] and leuC [WP_047132784.1]) or leuD [WP_047132783.1]

3. 3-Isopropylmalate hydro-lyase, EC 4.2.1.33
   3-Isopropylmalate <=> 2-Isopropylmaleate + H2O  (cytosol)
   Genes: leuC [WP_047132784.1] or (leuD [WP_047132783.1] and leuC [WP_047132784.1]) or leuD [WP_047132783.1]

4. (R)-2,3-Dihydroxy-3-methylpentanoate:NADP+ oxidoreductase (isomerizing), EC 1.1.1.86
   2,3-Dihydroxy-3-methylvalerate + NADP <=> (R)-3-Hydroxy-3-methyl-2-oxopentanoate + NADPH + H+  (cytosol)
   Genes: ilvC [WP_015900807.1]

5. 3-Isopropylmalate:NAD+ oxidoreductase, EC 1.1.1.85
   NAD + 3-Isopropylmalate <=> 2-isopropyl-3-oxosuccinate + NADH + H+  (cytosol)
   Genes: leuB [WP_047132785.1]

6. 2-Oxo-4-methyl-3-carboxypentanoate decarboxylation
   H+ + 2-isopropyl-3-oxosuccinate => CO2 + 4MOP  (cytosol)

7. (R)-2,3-Dihydroxy-3-methylpentanoate hydro-lyase, EC 4.2.1.9
   2,3-Dihydroxy-3-methylvalerate => H2O + 3MOP  (cytosol)
   Genes: ilvD [WP_047132787.1]

8. (2R,3S)-3-methylmalate:NAD+ oxidoreductase, EC 1.1.1.85
   NADH + CO2 + 2-Oxobutyrate <=> D-erythro-3-Methylmalate + NAD  (cytosol)
   Genes: leuB [WP_047132785.1]

9. (R)-2,3-Dihydroxy-3-methylbutanoate:NADP+ oxidoreductase (isomerizing), EC 1.1.1.86
   NADP + 2,3-Dihydroxy-isovalerate <=> 2-Oxo-3-hydroxyisovalerate + NADPH + H+  (cytosol)
   Genes: ilvC [WP_015900807.1]

10. pyruvate:2-oxobutanoate acetaldehydetransferase (decarboxylating), EC 2.2.1.6
   Pyruvate + H+ + 2-Oxobutyrate => 2-Aceto-2-hydroxybutanoate + CO2  (cytosol)
   Genes: WP_047132857.1 or ilvN [WP_047132786.1]

11. (S)-2-Aceto-2-hydroxybutanoate:NADP+ oxidoreductase (isomerizing), EC 1.1.1.86, 5.4.99.3
   2-Aceto-2-hydroxybutanoate => (R)-3-Hydroxy-3-methyl-2-oxopentanoate  (cytosol)